# Cardiolipin Biosynthesis CL(13:0/a-13:0/17:0/24:0) (SMP0196090)

Organism: Homo sapiens
Category: Metabolite Pathway / Metabolic

## Description
Cardiolipin (CL) is an important component of the inner mitochondrial membrane where it constitutes about 20% of the total lipid composition. It is essential for the optimal function of numerous enzymes that are involved in mitochondrial energy metabolism (Wikipedia). Cardiolipin biosynthesis occurs mainly in the mitochondria, but there also exists an alternative synthesis route for CDP-diacylglycerol that takes place in the endoplasmic reticulum. This second route may supplement this pathway. All membrane-localized enzymes are coloured dark green in the image. First, dihydroxyacetone phosphate (or glycerone phosphate) from glycolysis is used by the cytosolic enzyme glycerol-3-phosphate dehydrogenase [NAD(+)] to synthesize sn-glycerol 3-phosphate. Second, the mitochondrial outer membrane enzyme glycerol-3-phosphate acyltransferase esterifies an acyl-group to the sn-1 position of sn-glycerol 3-phosphate to form 1-acyl-sn-glycerol 3-phosphate (lysophosphatidic acid or LPA). Third, the enzyme 1-acyl-sn-glycerol-3-phosphate acyltransferase converts LPA into phosphatidic acid (PA or 1,2-diacyl-sn-glycerol 3-phosphate) by esterifying an acyl-group to the sn-2 position of the glycerol backbone. PA is then transferred to the inner mitochondrial membrane to continue cardiolipin synthesis. Fourth, magnesium-dependent phosphatidate cytidylyltransferase catalyzes the conversion of PA into CDP-diacylglycerol. Fifth, CDP-diacylglycerol--glycerol-3-phosphate 3-phosphatidyltransferase synthesizes phosphatidylglycerophosphate (PGP). Sixth, phosphatidylglycerophosphatase and protein-tyrosine phosphatase dephosphorylates PGP to form phosphatidylglycerol (PG). Last, cardiolipin synthase catalyzes the synthesis of cardiolipin by transferring a phosphatidyl group from a second CDP-diacylglycerol to PG. It requires a divalent metal cation cofactor.

## References
PMID 16678169, PMID 21173190, PMID 22409430, PMID 18238778, PMID 24549054, PMID 7772607, PMID 14702039, PMID 17974005